# De Novo Triacylglycerol Biosynthesis TG(a-21:0/i-19:0/i-12:0) (SMP0146610, PW148279)

Organism: Mus musculus
Category: Metabolite Pathway / Metabolic
Propagated by homology from PW039511

## Reactions among these elements
1. Dihydroxyacetone phosphate + NADH => Glycerol 3-phosphate + NAD; enzyme: Glycerol-3-phosphate dehydrogenase [NAD(+)], cytoplasmic (Gpd1)
2. Anteisoheneicosanoyl-CoA + Glycerol 3-phosphate => Coenzyme A + LysoPA(a-21:0/0:0); enzyme: Glycerol-3-phosphate acyltransferase (Gpam)
3. LysoPA(a-21:0/0:0) + Isononadecanoyl-CoA => Coenzyme A + PA(a-21:0/i-19:0); enzyme: 1-Acyl-sn-glycerol-3-phosphate acyltransferase (Agpat2)
4. PA(a-21:0/i-19:0) + Water => DG(a-21:0/i-19:0/0:0) + Phosphate; enzyme: Phosphatidate phosphatase (Lpin1)
5. DG(a-21:0/i-19:0/0:0) + Isododecanoyl-CoA => TG(a-21:0/i-19:0/i-12:0) + Coenzyme A; enzyme: Diacylglycerol O-acyltransferase

## Proteins
Glycerol-3-phosphate dehydrogenase [NAD(+)], cytoplasmic (Gpd1, P13707)

## Metabolites
Anteisoheneicosanoyl-CoA; Coenzyme A; DG(a-21:0/i-19:0/0:0); Dihydroxyacetone phosphate; Glycerol 3-phosphate; Hydrogen Ion; Isododecanoyl-CoA; Isononadecanoyl-CoA; LysoPA(a-21:0/0:0); NAD; NADH; PA(a-21:0/i-19:0); Phosphate; TG(a-21:0/i-19:0/i-12:0); Water

## Summary
A triglyceride (TG, triacylglycerol, TAG, or triacylglyceride) is an ester derived from glycerol and three fatty acids. Triglycerides are the main constituents of body fat in humans and other animals, as well as vegetable fat. They are also present in the blood to enable the bidirectional transference of adipose fat and blood glucose from the liver, and are a major component of human skin oils. (Wikipedia) De novo biosynthesis of triglycerides is also known as the phosphatidic acid pathway, and it is mainly associated with the liver and adipose tissue. All membrane-localized enzymes are coloured dark green in the image. First, dihydroxyacetone phosphate (or glycerone phosphate) from glycolysis is used by the cytosolic enzyme glycerol-3-phosphate dehydrogenase [NAD(+)] to synthesize sn-glycerol 3-phosphate. Second, the mitochondrial outer membrane enzyme glycerol-3-phosphate acyltransferase esterifies an acyl-group to the sn-1 position of sn-glycerol 3-phosphate to form 1-acyl-sn-glycerol 3-phosphate (lysophosphatidic acid or LPA). The next three steps are localized to the endoplasmic reticulum membrane. The enzyme 1-acyl-sn-glycerol-3-phosphate acyltransferase converts LPA into phosphatidic acid (1,2-diacyl-sn-glycerol 3-phosphate) by esterifying an acyl-group to the sn-2 position of the glycerol backbone. Next, magnesium-dependent phosphatidate phosphatase catalyzes the conversion of phosphatidic acid into diacylglycerol. Last, the enzyme diacylglycerol O-acyltransferase synthesizes triacylglycerol from diacylglycerol and a fatty acyl-CoA.

## References
PMID 3027100, PMID 3755721, PMID 3015943, PMID 1721057, PMID 16682971, PMID 16141072, PMID 9299423, PMID 14656967, PMID 15367102, PMID 11792863, PMID 11138012, PMID 9789033